A KEGG organism pathway
Organism: Actinomyces sp. oral taxon 897 (Prokaryotes > Bacteria > Actinomycetota > Actinomyces)
Genes are placed on KEGG's reference pathway by orthology. The organism may not use every step.

## Reactions
- Dolichyl phosphate D-mannose + [Protein]-L-serine <=> Dolichyl phosphate + G13027 (R07620, EC 2.4.1.109). Catalysed by dolichyl-phosphate-mannose-protein mannosyltransferase: C3V41_08245.

The pathway described above: Other types of O-glycan biosynthesis - Actinomyces sp. oral taxon 897
KEGG pathway acto00514
Class: Metabolism > Glycan biosynthesis and metabolism

O-linked glycosylation is the attachment of monosaccharides to the hydroxyl groups of amino acids, mostly serine and threonine, and is found in eukaryotes, archaea and bacteria. O-glycans exhibit diverse types of modifications where the innermost monosaccharide is N-acetylgalactosamine (map00512), mannose in mammals (map00515), and others (this map) including N-acetylglucosamine, fucose, glucose, galactose, mannose in yeast and arabinose in plants.
